A KEGG organism pathway
Organism: Streptococcus agalactiae 138P (Prokaryotes > Bacteria > Bacilli > Streptococcus)
Derived from the reference map by orthology, which does not show that the pathway is active here.

## Reaction sequence 1
(1) GTP <=> 2,5-Diamino-6-(5-phospho-D-ribosylamino)pyrimidin-4(3H)-one. GTP + 4 H2O <=> Formate + 2,5-Diamino-6-(5-phospho-D-ribosylamino)pyrimidin-4(3H)-one + 2 Orthophosphate (R00425, EC 3.5.4.25). Catalysed by 3,4-dihydroxy 2-butanone 4-phosphate synthase / GTP cyclohydrolase II: V193_03515.
(2) 2,5-Diamino-6-(5-phospho-D-ribosylamino)pyrimidin-4(3H)-one <=> 5-Amino-6-(5'-phosphoribosylamino)uracil. 2,5-Diamino-6-(5-phospho-D-ribosylamino)pyrimidin-4(3H)-one + H2O <=> 5-Amino-6-(5'-phosphoribosylamino)uracil + Ammonia (R03459, EC 3.5.4.26). Catalysed by diaminohydroxyphosphoribosylaminopyrimidine deaminase / 5-amino-6-(5-phosphoribosylamino)uracil reductase: V193_03505.
(3) 5-Amino-6-(5'-phosphoribosylamino)uracil <=> 5-Amino-6-(5'-phospho-D-ribitylamino)uracil. 5-Amino-6-(5'-phospho-D-ribitylamino)uracil + NADP+ <=> 5-Amino-6-(5'-phosphoribosylamino)uracil + NADPH + H+ (R03458, EC 1.1.1.193). Catalysed by diaminohydroxyphosphoribosylaminopyrimidine deaminase / 5-amino-6-(5-phosphoribosylamino)uracil reductase: V193_03505.
(4) 5-Amino-6-(5'-phospho-D-ribitylamino)uracil <=> 5-Amino-6-(1-D-ribitylamino)uracil. 5-Amino-6-(5'-phospho-D-ribitylamino)uracil + H2O <=> 5-Amino-6-(1-D-ribitylamino)uracil + Orthophosphate (R07280, EC 3.1.3.104). Catalysed by 5-amino-6-(5-phospho-D-ribitylamino)uracil phosphatase: V193_00715.
(5) New starting compound: D-Ribulose 5-phosphate <=> L-3,4-Dihydroxybutan-2-one 4-phosphate. D-Ribulose 5-phosphate <=> L-3,4-Dihydroxybutan-2-one 4-phosphate + Formate (R07281, EC 4.1.99.12). Catalysed by 3,4-dihydroxy 2-butanone 4-phosphate synthase / GTP cyclohydrolase II: V193_03515.
(6) 5-Amino-6-(1-D-ribitylamino)uracil + L-3,4-Dihydroxybutan-2-one 4-phosphate <=> 6,7-Dimethyl-8-(D-ribityl)lumazine. 5-Amino-6-(1-D-ribitylamino)uracil + L-3,4-Dihydroxybutan-2-one 4-phosphate <=> 6,7-Dimethyl-8-(D-ribityl)lumazine + 2 H2O + Orthophosphate (R04457, EC 2.5.1.78). Catalysed by 6,7-dimethyl-8-ribityllumazine synthase: ribH (V193_03520).
(7) 6,7-Dimethyl-8-(D-ribityl)lumazine <=> Riboflavin. 2 6,7-Dimethyl-8-(D-ribityl)lumazine <=> Riboflavin + 5-Amino-6-(1-D-ribitylamino)uracil (R00066, EC 2.5.1.9). Catalysed by riboflavin synthase: V193_03510.
(8) Riboflavin <=> FMN. ATP + Riboflavin <=> ADP + FMN (R00549, EC 2.7.1.26). Catalysed by riboflavin kinase / FMN adenylyltransferase: V193_04625.
(9) FMN <=> FAD. ATP + FMN <=> Diphosphate + FAD (R00161, EC 2.7.7.2). Catalysed by riboflavin kinase / FMN adenylyltransferase: V193_04625.

## Reaction sequence 2
(1) L-Aspartate <=> 4-Phospho-L-aspartate. ATP + L-Aspartate <=> ADP + 4-Phospho-L-aspartate (R00480, EC 2.7.2.4). Catalysed by aspartate kinase: V193_00605.
(2) 4-Phospho-L-aspartate <=> L-Aspartate 4-semialdehyde. L-Aspartate 4-semialdehyde + Orthophosphate + NADP+ <=> 4-Phospho-L-aspartate + NADPH + H+ (R02291, EC 1.2.1.11). Catalysed by aspartate-semialdehyde dehydrogenase: V193_04810.
(3) L-Aspartate 4-semialdehyde <=> L-Homoserine. L-Homoserine + NAD+ <=> L-Aspartate 4-semialdehyde + NADH + H+ (R01773, EC 1.1.1.3). Catalysed by homoserine dehydrogenase: V193_05195. Alternatively: L-Homoserine + NADP+ <=> L-Aspartate 4-semialdehyde + NADPH + H+ (R01775, EC 1.1.1.3). Catalysed by homoserine dehydrogenase: V193_05195.
(4) L-Homoserine <=> O-Phospho-L-homoserine. ATP + L-Homoserine <=> ADP + O-Phospho-L-homoserine (R01771, EC 2.7.1.39). Catalysed by homoserine kinase: V193_05190.
(5) O-Phospho-L-homoserine <=> L-Threonine. O-Phospho-L-homoserine + H2O <=> L-Threonine + Orthophosphate (R01466, EC 4.2.3.1). Catalysed by threonine synthase: V193_01270.

## Reaction sequence 3
(1) D-Glucose 1-phosphate <=> dTDP-glucose. dTTP + D-Glucose 1-phosphate <=> Diphosphate + dTDP-glucose (R02328, EC 2.7.7.24). Catalysed by glucose-1-phosphate thymidylyltransferase: V193_05600.
(2) dTDP-glucose <=> dTDP-4-oxo-6-deoxy-D-glucose. dTDP-glucose <=> dTDP-4-oxo-6-deoxy-D-glucose + H2O (R06513, EC 4.2.1.46). Catalysed by dTDP-glucose 4,6-dehydratase: V193_05590.
(3) dTDP-4-oxo-6-deoxy-D-glucose <=> dTDP-4-dehydro-beta-L-rhamnose (R06514, EC 5.1.3.13). Catalysed by dTDP-4-dehydrorhamnose 3,5-epimerase: V193_05595.
(4) dTDP-4-dehydro-beta-L-rhamnose <=> dTDP-L-rhamnose. dTDP-L-rhamnose + NADP+ <=> dTDP-4-dehydro-beta-L-rhamnose + NADPH + H+ (R02777, EC 1.1.1.133). Catalysed by dTDP-4-dehydrorhamnose reductase: V193_06340.

## Reaction sequence 4
(1) Dimethylallyl diphosphate + Isopentenyl diphosphate <=> Geranyl diphosphate. Dimethylallyl diphosphate + Isopentenyl diphosphate <=> Diphosphate + Geranyl diphosphate (R01658, EC 2.5.1.1). Catalysed by geranylgeranyl diphosphate synthase, type II: V193_02780.
(2) Geranyl diphosphate + Isopentenyl diphosphate <=> trans,trans-Farnesyl diphosphate. Geranyl diphosphate + Isopentenyl diphosphate <=> Diphosphate + trans,trans-Farnesyl diphosphate (R02003, EC 2.5.1.10). Catalysed by geranylgeranyl diphosphate synthase, type II: V193_02780.
(3) trans,trans-Farnesyl diphosphate + Isopentenyl diphosphate <=> Geranylgeranyl diphosphate. trans,trans-Farnesyl diphosphate + Isopentenyl diphosphate <=> Diphosphate + Geranylgeranyl diphosphate (R02061, EC 2.5.1.29). Catalysed by geranylgeranyl diphosphate synthase, type II: V193_02780.

## Reaction sequence 5 (genes listed for only part of it)
(1) Phosphoenolpyruvate + D-Erythrose 4-phosphate <=> 2-Dehydro-3-deoxy-D-arabino-heptonate 7-phosphate. Phosphoenolpyruvate + D-Erythrose 4-phosphate + H2O <=> 2-Dehydro-3-deoxy-D-arabino-heptonate 7-phosphate + Orthophosphate (R01826, EC 2.5.1.54). Catalysed by 3-deoxy-7-phosphoheptulonate synthase: V193_07540.
(2) 2-Dehydro-3-deoxy-D-arabino-heptonate 7-phosphate <=> 3-Dehydroquinate. 2-Dehydro-3-deoxy-D-arabino-heptonate 7-phosphate <=> 3-Dehydroquinate + Orthophosphate (R03083, EC 4.2.3.4). Catalysed by 3-dehydroquinate synthase: V193_06125.
(3) 3-Dehydroquinate <=> 3-Dehydroshikimate. 3-Dehydroquinate <=> 3-Dehydroshikimate + H2O (R03084, EC 4.2.1.10). Catalysed by 3-dehydroquinate dehydratase I: aroD (V193_06130).
(4) 3-Dehydroshikimate <=> Shikimate. Reaction R02413. No gene is listed for this step.
(5) Shikimate <=> Shikimate 3-phosphate. ATP + Shikimate <=> ADP + Shikimate 3-phosphate (R02412, EC 2.7.1.71). Catalysed by shikimate kinase: V193_03055.
(6) Shikimate 3-phosphate <=> 5-O-(1-Carboxyvinyl)-3-phosphoshikimate. Phosphoenolpyruvate + Shikimate 3-phosphate <=> Orthophosphate + 5-O-(1-Carboxyvinyl)-3-phosphoshikimate (R03460, EC 2.5.1.19). Catalysed by 3-phosphoshikimate 1-carboxyvinyltransferase: V193_03050.
(7) 5-O-(1-Carboxyvinyl)-3-phosphoshikimate <=> Chorismate. 5-O-(1-Carboxyvinyl)-3-phosphoshikimate <=> Chorismate + Orthophosphate (R01714, EC 4.2.3.5). Catalysed by chorismate synthase: V193_06120.

## Reaction sequence 6 (genes listed for only part of it)
(1) Acetyl-CoA <=> Acetoacetyl-CoA. 2 Acetyl-CoA <=> CoA + Acetoacetyl-CoA (R00238, EC 2.3.1.9). Catalysed by acetyl-CoA C-acetyltransferase: V193_02625.
(2) Acetoacetyl-CoA + Acetyl-CoA <=> (S)-3-Hydroxy-3-methylglutaryl-CoA. (S)-3-Hydroxy-3-methylglutaryl-CoA + CoA <=> Acetyl-CoA + H2O + Acetoacetyl-CoA (R01978, EC 2.3.3.10). Catalysed by hydroxymethylglutaryl-CoA synthase: V193_05810.
(3) (S)-3-Hydroxy-3-methylglutaryl-CoA <=> (R)-Mevalonate. Reaction R02082. No gene is listed for this step.
(4) (R)-Mevalonate <=> (R)-5-Phosphomevalonate. ATP + (R)-Mevalonate <=> ADP + (R)-5-Phosphomevalonate (R02245, EC 2.7.1.36). Catalysed by mevalonate kinase: V193_05860.
(5) (R)-5-Phosphomevalonate <=> (R)-5-Diphosphomevalonate. ATP + (R)-5-Phosphomevalonate <=> ADP + (R)-5-Diphosphomevalonate (R03245, EC 2.7.4.2). Catalysed by phosphomevalonate kinase: V193_05850.
(6) (R)-5-Diphosphomevalonate <=> Isopentenyl diphosphate. ATP + (R)-5-Diphosphomevalonate <=> ADP + Orthophosphate + Isopentenyl diphosphate + CO2 (R01121, EC 4.1.1.33). Catalysed by diphosphomevalonate decarboxylase: V193_05855.
(7) Isopentenyl diphosphate <=> Dimethylallyl diphosphate (R01123, EC 5.3.3.2). Catalysed by isopentenyl-diphosphate Delta-isomerase: V193_05845.

## Reaction sequence 7 (genes listed for only part of it)
(1) Ammonia <=> L-Glutamine. ATP + L-Glutamate + Ammonia <=> ADP + Orthophosphate + L-Glutamine (R00253, EC 6.3.1.2). Catalysed by glutamine synthetase: V193_07905.
(2) L-Glutamine <=> Carbamoyl phosphate. 2 ATP + L-Glutamine + HCO3- + H2O <=> 2 ADP + Orthophosphate + L-Glutamate + Carbamoyl phosphate (R00575, EC 6.3.5.5). Catalysed by carbamoyl-phosphate synthase large subunit: V193_04765, V193_06045; carbamoyl-phosphate synthase small subunit: V193_04770, V193_06050.
(3) Carbamoyl phosphate <=> L-Citrulline. Carbamoyl phosphate + L-Ornithine <=> Orthophosphate + L-Citrulline (R01398, EC 2.1.3.3). Catalysed by ornithine carbamoyltransferase: V193_09110, V193_09305.
(4) L-Citrulline <=> N-(L-Arginino)succinate. ATP + L-Citrulline + L-Aspartate <=> AMP + Diphosphate + N-(L-Arginino)succinate (R01954, EC 6.3.4.5). Catalysed by argininosuccinate synthase: V193_01685.
(5) N-(L-Arginino)succinate <=> L-Arginine. N-(L-Arginino)succinate <=> Fumarate + L-Arginine (R01086, EC 4.3.2.1). Catalysed by argininosuccinate lyase: V193_01690.
(6) L-Arginine <=> CO2 + Ammonia. Reaction R13308. No gene is listed for this step.

## Reaction sequence 8 (genes listed for only part of it)
(1) D-Glucose 1-phosphate <=> ADP-glucose. ATP + D-Glucose 1-phosphate <=> Diphosphate + ADP-glucose (R00948, EC 2.7.7.27). Catalysed by glucose-1-phosphate adenylyltransferase: glgC (V193_04055).
(2) ADP-glucose <=> Amylose. ADP-glucose + Amylose <=> ADP + Amylose (R02421, EC 2.4.1.21). Catalysed by starch synthase: V193_04065.
(3) Amylose <=> Starch (R02110, EC 2.4.1.18). Catalysed by 1,4-alpha-glucan branching enzyme: V193_04050.
(4) Starch <=> Maltodextrin. Reaction R11261. No gene is listed for this step.
(5) Maltodextrin <=> 1-alpha-D-[(1->4)-alpha-D-Glucosyl](n-1)-alpha-D-glucopyranoside. Reaction R01824. No gene is listed for this step.
(6) 1-alpha-D-[(1->4)-alpha-D-Glucosyl](n-1)-alpha-D-glucopyranoside <=> alpha,alpha-Trehalose. Reaction R11256. No gene is listed for this step.

## Further reactions
(S)-3-Hydroxy-3-methylglutaryl-CoA <=> (R)-Mevalonate. (R)-Mevalonate + CoA + 2 NAD+ <=> (S)-3-Hydroxy-3-methylglutaryl-CoA + 2 NADH + 2 H+ (R02081, EC 1.1.1.88). Catalysed by hydroxymethylglutaryl-CoA reductase: V193_05815.
Pyruvate <=> (S)-2-Acetolactate. (S)-2-Acetolactate + CO2 <=> 2 Pyruvate (R00226, EC 2.2.1.6). Catalysed by acetolactate synthase I/II/III large subunit: V193_05560.
3-Methyl-2-oxobutanoic acid <=> L-Valine. L-Valine + 2-Oxoglutarate <=> 3-Methyl-2-oxobutanoic acid + L-Glutamate (R01214, EC 2.6.1.42). Catalysed by branched-chain amino acid aminotransferase: V193_05370.
2-Oxobutanoate <=> (S)-2-Aceto-2-hydroxybutanoate. Pyruvate + 2-Oxobutanoate <=> (S)-2-Aceto-2-hydroxybutanoate + CO2 (R08648, EC 2.2.1.6). Catalysed by acetolactate synthase I/II/III large subunit: V193_05560.
(S)-3-Methyl-2-oxopentanoic acid <=> L-Isoleucine. L-Isoleucine + 2-Oxoglutarate <=> (S)-3-Methyl-2-oxopentanoic acid + L-Glutamate (R02199, EC 2.6.1.42). Catalysed by branched-chain amino acid aminotransferase: V193_05370.
L-Histidinol phosphate <=> L-Histidinol. L-Histidinol phosphate + H2O <=> L-Histidinol + Orthophosphate (R03013, EC 3.1.3.15). Catalysed by histidinol-phosphatase (PHP family): V193_05680.
Glycine <=> L-Serine. 5,10-Methylenetetrahydrofolate + Glycine + H2O <=> Tetrahydrofolate + L-Serine (R00945, EC 2.1.2.1). Catalysed by glycine hydroxymethyltransferase: V193_03090, glyA (V193_04915).
Glycine <=> Ammonia. Glycine + Tetrahydrofolate + NAD+ <=> 5,10-Methylenetetrahydrofolate + Ammonia + CO2 + NADH + H+ (R01221, EC 1.4.1.27). Catalysed by dihydrolipoyl dehydrogenase: V193_04190.
D-Fructose 6-phosphate <=> D-Mannose 6-phosphate. D-Mannose 6-phosphate <=> D-Fructose 6-phosphate (R00772, EC 5.3.1.8). Catalysed by mannose-6-phosphate isomerase: V193_07550.
2-C-Methyl-D-erythritol 4-phosphate <=> 4-(Cytidine 5'-diphospho)-2-C-methyl-D-erythritol. 2-C-Methyl-D-erythritol 4-phosphate + CTP <=> 4-(Cytidine 5'-diphospho)-2-C-methyl-D-erythritol + Diphosphate (R05633, EC 2.7.7.60). Catalysed by 2-C-methyl-D-erythritol 4-phosphate cytidylyltransferase: V193_06305.
Anthraniloyl-CoA <=> 2-Methylquinolin-4-ol. Anthraniloyl-CoA + 2 Malonyl-CoA <=> 2-Methylquinolin-4-ol + 3 CO2 + 3 CoA (R12049, EC 2.3.1.-). Catalysed by acyl carrier protein: V193_00630, V193_01105.
L-Methionine <=> S-Adenosyl-L-methionine. Orthophosphate + Diphosphate + S-Adenosyl-L-methionine <=> ATP + L-Methionine + H2O (R00177, EC 2.5.1.6). Catalysed by S-adenosylmethionine synthetase: V193_03935.
L-Serine <=> O-Acetyl-L-serine. L-Serine + Acetyl-CoA <=> O-Acetyl-L-serine + CoA (R00586, EC 2.3.1.30). Catalysed by serine O-acetyltransferase: V193_02090.
Chorismate <=> Anthranilate. Chorismate + Ammonia <=> Anthranilate + Pyruvate + H2O (R00985, EC 4.1.3.27). Catalysed by anthranilate synthase component II: V193_02605.
Chorismate <=> Anthranilate. Chorismate + L-Glutamine <=> Anthranilate + Pyruvate + L-Glutamate (R00986, EC 4.1.3.27). Catalysed by anthranilate synthase component II: V193_02605.
Chorismate <=> Prephenate (R01715, EC 5.4.99.5). Catalysed by chorismate mutase: V193_02985.
L-Glutamate + L-Cysteine => gamma-L-Glutamyl-L-cysteine. ATP + L-Glutamate + L-Cysteine <=> ADP + Orthophosphate + gamma-L-Glutamyl-L-cysteine (R00894, EC 6.3.2.2). Catalysed by glutamate---cysteine ligase: V193_08195.
trans,trans-Farnesyl diphosphate <=> di-trans,poly-cis-Undecaprenyl diphosphate. trans,trans-Farnesyl diphosphate + 8 Isopentenyl diphosphate <=> di-trans,poly-cis-Undecaprenyl diphosphate + 8 Diphosphate (R06447, EC 2.5.1.31). Catalysed by undecaprenyl diphosphate synthase: V193_08380.
Acyl-carrier protein + Malonyl-CoA <=> Malonyl-[acyl-carrier protein]. Malonyl-CoA + Acyl-carrier protein <=> CoA + Malonyl-[acyl-carrier protein] (R01626, EC 2.3.1.39). Catalysed by [acyl-carrier-protein] S-malonyltransferase: V193_00640.
Acetyl-CoA <=> Malonyl-CoA. ATP + Acetyl-CoA + HCO3- <=> ADP + Orthophosphate + Malonyl-CoA (R00742, EC 6.4.1.2). Catalysed by acetyl-CoA carboxylase, biotin carboxylase subunit: V193_00665; acetyl-CoA carboxylase carboxyl transferase subunit alpha: V193_00675; acetyl-CoA carboxylase carboxyl transferase subunit beta: V193_00670; acetyl-CoA carboxylase biotin carboxyl carrier protein: V193_00655.
Malonyl-CoA <=> Dodecanoyl-[acyl-carrier protein]. Malonyl-CoA + Acetyl-CoA <=> Dodecanoyl-[acyl-carrier protein] (R11671). Catalysed by 3-oxoacyl-[acyl-carrier protein] reductase: V193_00645, fabG (V193_06885); [acyl-carrier-protein] S-malonyltransferase: V193_00640.
Pyruvate <=> Phosphoenolpyruvate. ATP + Pyruvate <=> ADP + Phosphoenolpyruvate (R00200, EC 2.7.1.40). Catalysed by pyruvate kinase: V193_04355.
Pyruvate <=> Acetyl-CoA. Pyruvate + CoA + NAD+ <=> Acetyl-CoA + CO2 + NADH + H+ (R00209, EC 1.2.1.104). Catalysed by pyruvate dehydrogenase E1 component subunit alpha: V193_04175; pyruvate dehydrogenase E1 component subunit beta: V193_04180; dihydrolipoyl dehydrogenase: V193_04190; pyruvate dehydrogenase E2 component (dihydrolipoyllysine-residue acetyltransferase): V193_04185.
Dimethylallyl diphosphate <=> tRNA containing 6-isopentenyladenosine. Dimethylallyl diphosphate + tRNA adenine <=> Diphosphate + tRNA containing 6-isopentenyladenosine (R01122, EC 2.5.1.75). Catalysed by tRNA dimethylallyltransferase: V193_05660.
(S)-2-Acetolactate <=> (R)-Acetoin. (S)-2-Acetolactate <=> (R)-Acetoin + CO2 (R02948, EC 4.1.1.5). Catalysed by acetolactate decarboxylase: V193_05555.
Diacetyl <=> (S)-Acetoin. Diacetyl + NADH + H+ <=> (S)-Acetoin + NAD+ (R09078, EC 1.1.1.304). Catalysed by meso-butanediol dehydrogenase / (S,S)-butanediol dehydrogenase / diacetyl reductase: V193_02905.
L-Valine <=> 3-Methyl-2-oxobutanoic acid. L-Valine + Pyruvate <=> 3-Methyl-2-oxobutanoic acid + L-Alanine (R01215, EC 2.6.1.66). Catalysed by alanine-synthesizing transaminase: V193_07490.
2-Oxoglutarate <=> Succinyl-CoA. 2-Oxoglutarate + CoA + NAD+ <=> Succinyl-CoA + CO2 + NADH + H+ (R08549, EC 1.2.1.105). Catalysed by dihydrolipoyl dehydrogenase: V193_04190.
L-Glutamate <=> L-Glutamyl 5-phosphate. ATP + L-Glutamate <=> ADP + L-Glutamyl 5-phosphate (R00239, EC 2.7.2.11). Catalysed by glutamate 5-kinase: V193_00325.
3-Phospho-D-glycerate <=> 3-Phospho-D-glyceroyl phosphate. ATP + 3-Phospho-D-glycerate <=> ADP + 3-Phospho-D-glyceroyl phosphate (R01512, EC 2.7.2.3). Catalysed by phosphoglycerate kinase: V193_07920.
3-Phospho-D-glycerate <=> 3-Phosphonooxypyruvate. 3-Phospho-D-glycerate + NAD+ <=> 3-Phosphonooxypyruvate + NADH + H+ (R01513, EC 1.1.1.95). Catalysed by D-3-phosphoglycerate dehydrogenase / 2-oxoglutarate reductase: V193_06975.
L-Serine <=> Pyruvate. L-Serine <=> Pyruvate + Ammonia (R00220, EC 4.3.1.17). Catalysed by L-serine dehydratase: V193_09205, V193_09210.
L-Serine <=> O-Phospho-L-serine. O-Phospho-L-serine + H2O <=> L-Serine + Orthophosphate (R00582, EC 3.1.3.3). Catalysed by phosphoserine phosphatase: V193_03025.
O-Phospho-L-serine <=> 3-Phosphonooxypyruvate. O-Phospho-L-serine + 2-Oxoglutarate <=> 3-Phosphonooxypyruvate + L-Glutamate (R04173, EC 2.6.1.52). Catalysed by phosphoserine aminotransferase: V193_06985.
L-Cystathionine <=> L-Homocysteine. L-Cystathionine + H2O <=> L-Homocysteine + Ammonia + Pyruvate (R01286, EC 4.4.1.13). Catalysed by cysteine-S-conjugate beta-lyase: V193_07060.
L-Homocysteine <=> L-Methionine. 5-Methyltetrahydrofolate + L-Homocysteine <=> Tetrahydrofolate + L-Methionine (R00946, EC 2.1.1.13). Catalysed by methionine synthase / methylenetetrahydrofolate reductase (NADH): V193_08800.
2-Oxo-5-methylthiopentanoic acid <=> Homomethionine. 2-Oxo-5-methylthiopentanoic acid + L-Amino acid <=> Homomethionine + 2-Oxo acid (R08622, EC 2.6.1.-). Catalysed by branched-chain amino acid aminotransferase: V193_05370.
L-Homocysteine <=> L-Methionine. 5-Methyltetrahydropteroyltri-L-glutamate + L-Homocysteine <=> Tetrahydropteroyltri-L-glutamate + L-Methionine (R04405, EC 2.1.1.14). Catalysed by 5-methyltetrahydropteroyltriglutamate--homocysteine methyltransferase: V193_08805.
L-Homocysteine <=> L-Methionine. S-Methyl-L-methionine + L-Homocysteine <=> 2 L-Methionine (R11063, EC 2.1.1.10). Catalysed by homocysteine S-methyltransferase: mmuM (V193_05760).
D-Glycerate <=> 2-Phospho-D-glycerate. D-Glycerate + ATP <=> 2-Phospho-D-glycerate + ADP (R08572, EC 2.7.1.165). Catalysed by glycerate 2-kinase: V193_03750.
2-Phospho-D-glycerate <=> Phosphoenolpyruvate. 2-Phospho-D-glycerate <=> Phosphoenolpyruvate + H2O (R00658, EC 4.2.1.11). Catalysed by enolase 1/2/3: V193_03040.
2-Phospho-D-glycerate <=> 3-Phospho-D-glycerate (R01518, EC 5.4.2.11). Catalysed by 2,3-bisphosphoglycerate-dependent phosphoglycerate mutase: V193_03600.
Ammonia <=> Carbamoyl phosphate. ATP + Ammonia + HCO3- <=> ADP + Carbamoyl phosphate + H2O (R00150, EC 2.7.2.2). Catalysed by carbamate kinase: V193_09105, V193_09315.
Ammonia <=> L-Glutamine. L-Glutamine + H2O <=> L-Glutamate + Ammonia (R00256, EC 6.3.5.5). Catalysed by carbamoyl-phosphate synthase large subunit: V193_04765, V193_06045; carbamoyl-phosphate synthase small subunit: V193_04770, V193_06050.
L-Proline <=> (S)-1-Pyrroline-5-carboxylate. L-Proline + NAD+ <=> (S)-1-Pyrroline-5-carboxylate + NADH + H+ (R01248, EC 1.5.1.2). Catalysed by pyrroline-5-carboxylate reductase: V193_01940.
L-Proline <=> (S)-1-Pyrroline-5-carboxylate. L-Proline + NADP+ <=> (S)-1-Pyrroline-5-carboxylate + NADPH + H+ (R01251, EC 1.5.1.2). Catalysed by pyrroline-5-carboxylate reductase: V193_01940.
Phosphatidate <=> CDP-diacylglycerol. CTP + Phosphatidate <=> Diphosphate + CDP-diacylglycerol (R01799, EC 2.7.7.41). Catalysed by phosphatidate cytidylyltransferase: V193_08375.
Phosphatidate <=> 1-Acyl-sn-glycerol 3-phosphate. Phosphatidate + CoA <=> 1-Acyl-sn-glycerol 3-phosphate + Acyl-CoA (R02241, EC 2.3.1.51). Catalysed by 1-acyl-sn-glycerol-3-phosphate acyltransferase: V193_03680.
1,2-Diacyl-sn-glycerol <=> Phosphatidate. ATP + 1,2-Diacyl-sn-glycerol <=> ADP + Phosphatidate (R02240, EC 2.7.1.107). Catalysed by diacylglycerol kinase (ATP): V193_04040.
ADP <=> ATP. ATP + NDP <=> ADP + Nucleoside triphosphate (R00331, EC 2.7.4.6). Catalysed by nucleoside-diphosphate kinase: V193_04280.
L-Glutamate 5-semialdehyde <=> L-Glutamyl 5-phosphate. L-Glutamate 5-semialdehyde + Orthophosphate + NADP+ <=> L-Glutamyl 5-phosphate + NADPH + H+ (R03313, EC 1.2.1.41). Catalysed by glutamate-5-semialdehyde dehydrogenase: V193_00330.
sn-Glycerol 3-phosphate <=> Glycerone phosphate. sn-Glycerol 3-phosphate + Oxygen <=> Glycerone phosphate + Hydrogen peroxide (R00846, EC 1.1.3.21). Catalysed by alpha-glycerophosphate oxidase: V193_00270.
sn-Glycerol 3-phosphate <=> 1-Acyl-sn-glycerol 3-phosphate. Acyl phosphate + sn-Glycerol 3-phosphate <=> 1-Acyl-sn-glycerol 3-phosphate + Orthophosphate (R12241, EC 2.3.1.275). Catalysed by acyl phosphate:glycerol-3-phosphate acyltransferase: V193_05385.
D-Ribulose 5-phosphate <=> D-Xylulose 5-phosphate (R01529, EC 5.1.3.1). Catalysed by ribulose-phosphate 3-epimerase: V193_07970.
D-Fructose 6-phosphate <=> D-Fructose 1,6-bisphosphate. ATP + D-Fructose 6-phosphate <=> ADP + D-Fructose 1,6-bisphosphate (R00756, EC 2.7.1.11). Catalysed by 6-phosphofructokinase 1: V193_04350.
D-Fructose 1,6-bisphosphate <=> Glycerone phosphate + D-Glyceraldehyde 3-phosphate (R01068, EC 4.1.2.13). Catalysed by fructose-bisphosphate aldolase, class II: V193_01695.
D-Glyceraldehyde 3-phosphate <=> Glycerone phosphate (R01015, EC 5.3.1.1). Catalysed by triosephosphate isomerase (TIM): V193_03595.
D-Glyceraldehyde 3-phosphate <=> 3-Phospho-D-glyceroyl phosphate. D-Glyceraldehyde 3-phosphate + Orthophosphate + NAD+ <=> 3-Phospho-D-glyceroyl phosphate + NADH + H+ (R01061, EC 1.2.1.12). Catalysed by glyceraldehyde 3-phosphate dehydrogenase (phosphorylating): V193_07930.
D-Glyceraldehyde 3-phosphate + D-Fructose 6-phosphate <=> D-Erythrose 4-phosphate + D-Xylulose 5-phosphate. D-Fructose 6-phosphate + D-Glyceraldehyde 3-phosphate <=> D-Erythrose 4-phosphate + D-Xylulose 5-phosphate (R01067, EC 2.2.1.1). Catalysed by transketolase: V193_00300, V193_02060, V193_02065.
D-Glyceraldehyde 3-phosphate + Sedoheptulose 7-phosphate <=> D-Xylulose 5-phosphate + D-Ribose 5-phosphate. Sedoheptulose 7-phosphate + D-Glyceraldehyde 3-phosphate <=> D-Ribose 5-phosphate + D-Xylulose 5-phosphate (R01641, EC 2.2.1.1). Catalysed by transketolase: V193_00300, V193_02060, V193_02065.
D-Ribose 5-phosphate <=> 5-Phospho-alpha-D-ribose 1-diphosphate. ATP + D-Ribose 5-phosphate <=> AMP + 5-Phospho-alpha-D-ribose 1-diphosphate (R01049, EC 2.7.6.1). Catalysed by ribose-phosphate pyrophosphokinase: V193_01070, V193_05025.
D-Ribose 5-phosphate <=> D-Ribulose 5-phosphate (R01056, EC 5.3.1.6). Catalysed by ribose 5-phosphate isomerase A: V193_05515.
D-Glyceraldehyde 3-phosphate + Sedoheptulose 7-phosphate <=> D-Erythrose 4-phosphate + D-Fructose 6-phosphate. Sedoheptulose 7-phosphate + D-Glyceraldehyde 3-phosphate <=> D-Erythrose 4-phosphate + D-Fructose 6-phosphate (R08575, EC 2.2.1.2). Catalysed by transaldolase: V193_08135.
D-Fructose 6-phosphate <=> D-Fructose 1,6-bisphosphate. D-Fructose 1,6-bisphosphate + H2O <=> D-Fructose 6-phosphate + Orthophosphate (R00762, EC 3.1.3.11). Catalysed by fructose-1,6-bisphosphatase III: V193_02870.
2-Oxoadipate <=> Glutaryl-CoA. 2-Oxoadipate + CoA + NAD+ <=> Glutaryl-CoA + CO2 + NADH + H+ (R01933, EC 1.2.1.-). Catalysed by dihydrolipoyl dehydrogenase: V193_04190.
L-Arginine <=> L-Citrulline. L-Arginine + H2O <=> L-Citrulline + Ammonia (R00552, EC 3.5.3.6). Catalysed by arginine deiminase: V193_09295.
D-Glucose 1-phosphate <=> alpha-D-Glucose 6-phosphate (R00959, EC 5.4.2.2). Catalysed by phosphoglucomutase: V193_02755, V193_04890.
alpha-D-Glucose 6-phosphate <=> beta-D-Glucose 6-phosphate (R02739, EC 5.3.1.9). Catalysed by glucose-6-phosphate isomerase: pgi (V193_00915).
alpha-D-Glucose 6-phosphate <=> beta-D-Fructose 6-phosphate (R02740, EC 5.3.1.9). Catalysed by glucose-6-phosphate isomerase: pgi.
alpha-D-Glucose 6-phosphate <=> D-Fructose 6-phosphate (R13199, EC 5.3.1.9). Catalysed by glucose-6-phosphate isomerase: pgi.
D-Glucose 1-phosphate <=> D-Glucose 6-phosphate (R08639, EC 5.4.2.2). Catalysed by phosphoglucomutase: V193_02755, V193_04890.
D-Glucose 6-phosphate <=> D-Glucose. ATP + D-Glucose <=> ADP + D-Glucose 6-phosphate (R00299, EC 2.7.1.2). Catalysed by glucokinase: V193_02650.
D-Glucose 6-phosphate <=> D-Fructose 6-phosphate (R00771, EC 5.3.1.9). Catalysed by glucose-6-phosphate isomerase: pgi.
1D-myo-Inositol 3-phosphate <=> myo-Inositol. 1D-myo-Inositol 3-phosphate + H2O <=> myo-Inositol + Orthophosphate (R01187, EC 3.1.3.25). Catalysed by myo-inositol-1(or 4)-monophosphatase: V193_04610.
Starch <=> D-Glucose 1-phosphate. Starch + Orthophosphate <=> Amylose + D-Glucose 1-phosphate (R02111, EC 2.4.1.1). Catalysed by glycogen phosphorylase: V193_06405; 4-alpha-glucanotransferase: V193_06410; pullulanase: V193_04045.
L-Threonine <=> Glycine. L-Threonine <=> Glycine + Acetaldehyde (R00751, EC 4.1.2.48). Catalysed by threonine aldolase: V193_07870.
Aminofructose 6-phosphate <=> Iminoerythrose 4-phosphate. Aminofructose 6-phosphate + D-Ribose 5-phosphate <=> Iminoerythrose 4-phosphate + Sedoheptulose 7-phosphate (R06590, EC 2.2.1.1). Catalysed by transketolase: V193_00300, V193_02060, V193_02065.
AMP <=> ADP. ATP + AMP <=> 2 ADP (R00127, EC 2.7.4.3). Catalysed by adenylate kinase: V193_01390.
IMP <=> 1-(5'-Phosphoribosyl)-5-formamido-4-imidazolecarboxamide. IMP + H2O <=> 1-(5'-Phosphoribosyl)-5-formamido-4-imidazolecarboxamide (R01127, EC 3.5.4.10). Catalysed by phosphoribosylaminoimidazolecarboxamide formyltransferase / IMP cyclohydrolase: V193_01140.
IMP <=> Xanthosine 5'-phosphate. IMP + NAD+ + H2O <=> Xanthosine 5'-phosphate + NADH + H+ (R01130, EC 1.1.1.205). Catalysed by IMP dehydrogenase: V193_09275.
Xanthosine 5'-phosphate <=> Xanthine. Xanthosine 5'-phosphate + Diphosphate <=> Xanthine + 5-Phospho-alpha-D-ribose 1-diphosphate (R02142, EC 2.4.2.22, 2.4.2.8). Catalysed by hypoxanthine phosphoribosyltransferase: V193_00070; xanthine phosphoribosyltransferase: V193_04970.
Xanthosine 5'-phosphate <=> Xanthosine. Xanthosine 5'-phosphate + H2O <=> Xanthosine + Orthophosphate (R02719, EC 3.1.3.5). Catalysed by 5'-nucleotidase: V193_05895.
Xanthosine <=> Xanthine. Xanthosine + Orthophosphate <=> Xanthine + alpha-D-Ribose 1-phosphate (R02297, EC 2.4.2.1). Catalysed by purine-nucleoside phosphorylase: V193_05500.
L-Asparagine <=> L-Aspartate. ATP + L-Aspartate + Ammonia <=> AMP + Diphosphate + L-Asparagine (R00483, EC 6.3.1.1). Catalysed by aspartate--ammonia ligase: V193_02545.
L-Asparagine <=> L-Aspartate. L-Asparagine + H2O <=> L-Aspartate + Ammonia (R00485, EC 3.5.1.1). Catalysed by L-asparaginase: V193_07505.
(S)-Lactate <=> Pyruvate. (S)-Lactate + NAD+ <=> Pyruvate + NADH + H+ (R00703, EC 1.1.1.27). Catalysed by L-lactate dehydrogenase: V193_04440.
Ethanol <=> Acetaldehyde. Ethanol + NAD+ <=> Acetaldehyde + NADH + H+ (R00754, EC 1.1.1.1). Catalysed by acetaldehyde dehydrogenase / alcohol dehydrogenase: V193_01260.
5-Phosphoribosylamine <=> 5-Phospho-alpha-D-ribose 1-diphosphate. 5-Phosphoribosylamine + Diphosphate + L-Glutamate <=> L-Glutamine + 5-Phospho-alpha-D-ribose 1-diphosphate + H2O (R01072, EC 2.4.2.14). Catalysed by amidophosphoribosyltransferase: V193_01120.
L-Leucine <=> 4-Methyl-2-oxopentanoate. L-Leucine + 2-Oxoglutarate <=> 4-Methyl-2-oxopentanoate + L-Glutamate (R01090, EC 2.6.1.42). Catalysed by branched-chain amino acid aminotransferase: V193_05370.
alpha-D-Glucose <=> beta-D-Glucose (R01602, EC 5.1.3.3). Catalysed by aldose 1-epimerase: V193_02470.
beta-D-Glucose <=> beta-D-Glucose 6-phosphate. ATP + beta-D-Glucose <=> ADP + beta-D-Glucose 6-phosphate (R01600, EC 2.7.1.2). Catalysed by glucokinase: V193_02650.
Apo-[acyl-carrier protein] <=> Acyl-carrier protein. CoA + Apo-[acyl-carrier protein] <=> Adenosine 3',5'-bisphosphate + Acyl-carrier protein (R01625, EC 2.7.8.7). Catalysed by holo-[acyl-carrier protein] synthase: V193_07535.
alpha-D-Glucose <=> alpha-D-Glucose 6-phosphate. ATP + alpha-D-Glucose <=> ADP + alpha-D-Glucose 6-phosphate (R01786, EC 2.7.1.2). Catalysed by glucokinase: V193_02650.
(S)-3-Hydroxybutanoyl-CoA <=> Acetoacetyl-CoA. (S)-3-Hydroxybutanoyl-CoA + NAD+ <=> Acetoacetyl-CoA + NADH + H+ (R01975, EC 1.1.1.35). Catalysed by 3-hydroxyacyl-CoA dehydrogenase: V193_07475.
Bilirubin beta-diglucuronide <=> D-Urobilinogen. Bilirubin beta-diglucuronide + 2 H2O + 3 Reduced acceptor <=> D-Urobilinogen + 2 D-Glucuronate + 3 Acceptor (R04979, EC 3.2.1.31). Catalysed by beta-glucuronidase: V193_03265.
(R,R)-Butane-2,3-diol <=> (R)-Acetoin. (R,R)-Butane-2,3-diol + NAD+ <=> (R)-Acetoin + NADH + H+ (R02946, EC 1.1.1.4). Catalysed by meso-butanediol dehydrogenase / (S,S)-butanediol dehydrogenase / diacetyl reductase: V193_02905.
(S,S)-Butane-2,3-diol <=> (S)-Acetoin. (S,S)-Butane-2,3-diol + NAD+ <=> (S)-Acetoin + NADH + H+ (R03707, EC 1.1.1.76). Catalysed by meso-butanediol dehydrogenase / (S,S)-butanediol dehydrogenase / diacetyl reductase: V193_02905.
5-Phosphoribosylamine <=> 5'-Phosphoribosylglycinamide. ATP + 5-Phosphoribosylamine + Glycine <=> ADP + Orthophosphate + 5'-Phosphoribosylglycinamide (R04144, EC 6.3.4.13). Catalysed by phosphoribosylamine---glycine ligase: V193_01205.
5'-Phosphoribosylglycinamide <=> 5'-Phosphoribosyl-N-formylglycinamide. 10-Formyltetrahydrofolate + 5'-Phosphoribosylglycinamide <=> Tetrahydrofolate + 5'-Phosphoribosyl-N-formylglycinamide (R04325, EC 2.1.2.2). Catalysed by phosphoribosylglycinamide formyltransferase 1: V193_01130.
5'-Phosphoribosyl-N-formylglycinamide <=> 2-(Formamido)-N1-(5'-phosphoribosyl)acetamidine. ATP + 5'-Phosphoribosyl-N-formylglycinamide + L-Glutamine + H2O <=> ADP + Orthophosphate + 2-(Formamido)-N1-(5'-phosphoribosyl)acetamidine + L-Glutamate (R04463, EC 6.3.5.3). Catalysed by phosphoribosylformylglycinamidine synthase: V193_01115.
2-(Formamido)-N1-(5'-phosphoribosyl)acetamidine <=> Aminoimidazole ribotide. ATP + 2-(Formamido)-N1-(5'-phosphoribosyl)acetamidine <=> ADP + Orthophosphate + Aminoimidazole ribotide (R04208, EC 6.3.3.1). Catalysed by phosphoribosylformylglycinamidine cyclo-ligase: V193_01125.
Aminoimidazole ribotide <=> 5-Carboxyamino-1-(5-phospho-D-ribosyl)imidazole. ATP + Aminoimidazole ribotide + HCO3- <=> ADP + Orthophosphate + 5-Carboxyamino-1-(5-phospho-D-ribosyl)imidazole (R07404, EC 6.3.4.18). Catalysed by 5-(carboxyamino)imidazole ribonucleotide synthase: V193_01215.
5-Carboxyamino-1-(5-phospho-D-ribosyl)imidazole <=> 1-(5-Phospho-D-ribosyl)-5-amino-4-imidazolecarboxylate (R07405, EC 5.4.99.18). Catalysed by 5-(carboxyamino)imidazole ribonucleotide mutase: V193_01210.
1-(5-Phospho-D-ribosyl)-5-amino-4-imidazolecarboxylate <=> 1-(5'-Phosphoribosyl)-5-amino-4-(N-succinocarboxamide)-imidazole. ATP + 1-(5-Phospho-D-ribosyl)-5-amino-4-imidazolecarboxylate + L-Aspartate <=> ADP + Orthophosphate + 1-(5'-Phosphoribosyl)-5-amino-4-(N-succinocarboxamide)-imidazole (R04591, EC 6.3.2.6). Catalysed by phosphoribosylaminoimidazole-succinocarboxamide synthase: V193_01110.
1-(5'-Phosphoribosyl)-5-amino-4-(N-succinocarboxamide)-imidazole <=> 1-(5'-Phosphoribosyl)-5-amino-4-imidazolecarboxamide. 1-(5'-Phosphoribosyl)-5-amino-4-(N-succinocarboxamide)-imidazole <=> Fumarate + 1-(5'-Phosphoribosyl)-5-amino-4-imidazolecarboxamide (R04559, EC 4.3.2.2). Catalysed by adenylosuccinate lyase: V193_01230.
1-(5'-Phosphoribosyl)-5-amino-4-imidazolecarboxamide <=> 1-(5'-Phosphoribosyl)-5-formamido-4-imidazolecarboxamide. 10-Formyltetrahydrofolate + 1-(5'-Phosphoribosyl)-5-amino-4-imidazolecarboxamide <=> Tetrahydrofolate + 1-(5'-Phosphoribosyl)-5-formamido-4-imidazolecarboxamide (R04560, EC 2.1.2.3). Catalysed by phosphoribosylaminoimidazolecarboxamide formyltransferase / IMP cyclohydrolase: V193_01140.
(2S,3S)-3-Hydroxy-2-methylbutanoyl-CoA <=> 2-Methylacetoacetyl-CoA. (2S,3S)-3-Hydroxy-2-methylbutanoyl-CoA + NAD+ <=> 2-Methylacetoacetyl-CoA + NADH + H+ (R04203, EC 1.1.1.35). Catalysed by 3-hydroxyacyl-CoA dehydrogenase: V193_07475.
N6-Acetyl-LL-2,6-diaminoheptanedioate <=> N-Acetyl-L-2-amino-6-oxopimelate. N6-Acetyl-LL-2,6-diaminoheptanedioate + 2-Oxoglutarate <=> N-Acetyl-L-2-amino-6-oxopimelate + L-Glutamate (R04467, EC 2.6.1.-). Catalysed by aminotransferase: V193_01075.
meso-2,3-Butanediol <=> (R)-Acetoin. meso-2,3-Butanediol + NAD+ <=> (R)-Acetoin + NADH + H+ (R10505, EC 1.1.1.-). Catalysed by meso-butanediol dehydrogenase / (S,S)-butanediol dehydrogenase / diacetyl reductase: V193_02905.
Links Sinigrin and Sinigrin-6-phosphate. Sinigrin + Protein N(pi)-phospho-L-histidine <=> Sinigrin-6-phosphate + Protein histidine (R13791, EC 2.7.1.-). Catalysed by beta-glucoside PTS system EIICBA component: V193_00320.
UDP-glucose <=> D-Glucose 1-phosphate. UTP + D-Glucose 1-phosphate <=> Diphosphate + UDP-glucose (R00289, EC 2.7.7.9). Catalysed by UTP--glucose-1-phosphate uridylyltransferase: V193_00935.
D-Fructose <=> D-Fructose 6-phosphate. ATP + D-Fructose <=> ADP + D-Fructose 6-phosphate (R00760, EC 2.7.1.4). Catalysed by fructokinase: V193_07555.
Sucrose <=> D-Fructose. Sucrose + H2O <=> D-Fructose + D-Glucose (R00801, EC 3.2.1.26). Catalysed by beta-fructofuranosidase: V193_07565.
Enzyme N6-(dihydrolipoyl)lysine + NAD+ <=> Enzyme N6-(lipoyl)lysine + NADH + H+ (R07618, EC 1.8.1.4). Catalysed by dihydrolipoyl dehydrogenase: V193_04190.
Sinigrin-6-phosphate + H2O <=> Allyl isothiocyanate + Sulfate + D-Glucose 6-phosphate (R13792, EC 3.2.1.86). Catalysed by 6-phospho-beta-glucosidase: V193_03740, V193_05055.

## Other genes on the map
V193_07460: pyruvate phosphate dikinase [K01006; EC 2.7.9.1]
V193_01100: phosphate acyltransferase [K03621; EC 2.3.1.274]

The pathway described above: Biosynthesis of secondary metabolites - Streptococcus agalactiae 138P
KEGG pathway sagp01110
Class: Pathway map

## Modules complete in this genome
Riboflavin biosynthesis, plants and bacteria, GTP => riboflavin/FMN/FAD (M00125)
C10-C20 isoprenoid biosynthesis, bacteria (M00364)
Threonine biosynthesis, aspartate => homoserine => threonine (M00018)
dTDP-L-Rha biosynthesis, Glc-1P => dTDP-L-Rha (M00793)
